Cell wall biosynthesis in Vibrio campbellii HY01
Subsystem of AGORA2 Vibrio campbellii HY01, a genome-scale metabolic model of Vibrio campbellii HY01, version 2.01. It holds 32 reactions and 19 genes.

reaction | equation | compartment | EC | gene rule | PMID
G1PACT: glucosamine-1-phosphate N-acetyltransferase | Acetyl-CoA + D-Glucosamine 1-phosphate => N-Acetyl-D-glucosamine 1-phosphate + CoA + H+ | cytosol | 2.3.1.157 | Vibrio_campbellii_HY01__.RAST.CDS.2403 and Vibrio_campbellii_HY01__.RAST.CDS.2403 | -
GLNSP1: glutamine synthetase (uaaAgld) | ATP + Ammonium + Undecaprenyl-diphospho-N-acetylmuramoyl-(N-acetylglucosamine)-L-alanyl-D-glutamyl-L-lysyl-D-alanyl-D-alanine => ADP + H+ + phosphate + Undecaprenyl-diphospho-N-acetylmuramoyl-(N-acetylglucosamine)-L-alanyl-D-glutaminyl-L-lysyl-D-alanyl-D-alanine | cytosol | 6.3.1.2 | Vibrio_campbellii_HY01__.RAST.CDS.2229 | -
HDG3PACT: Hexadecanoyl(palmitoyl)-glycerol-3-phosphate O-acyltransferase | Glycerol 3-phosphate + fa6coa,Iso-C16:0 CoA Isohexadecanoyl-CoA <=> 1-hexadecanoyl-sn-glycerol 3-phosphate + CoA | cytosol | - | Vibrio_campbellii_HY01__.RAST.CDS.1795 or (Vibrio_campbellii_HY01__.RAST.CDS.4638 and unknown gene) | -
PGAMT: phosphoglucosamine mutase | D-Glucosamine 1-phosphate <=> D-Glucosamine 6-phosphate | cytosol | 5.4.2.10 | Vibrio_campbellii_HY01__.RAST.CDS.1389 | -
SGAT: Stearoyl-glycerol-3-phosphate O-acyltransferase | Glycerol 3-phosphate + Stearoyl-CoA (n-C18:0CoA) => 1-octadecanoyl-sn-glycerol 3-phosphate + CoA | cytosol | - | Vibrio_campbellii_HY01__.RAST.CDS.1795 or (Vibrio_campbellii_HY01__.RAST.CDS.4638 and unknown gene) | -
TDG3PACT: Tetradecanoyl-CoA(myristoyl)-glycerol-3-phosphate O-acyltransferase | Glycerol 3-phosphate + Tetradecanoyl-CoA (n-C14:0CoA) <=> 1-tetradecanoyl-sn-glycerol 3-phosphate + CoA | cytosol | - | Vibrio_campbellii_HY01__.RAST.CDS.1795 or (unknown gene and Vibrio_campbellii_HY01__.RAST.CDS.4638) | -
TDPDRE: DTDP-4-Dehydrorhamnose 3, 5-Epimerase | dTDP-4-dehydro-6-deoxy-alpha-D-glucose(2-) => dTDP-4-dehydro-6-deoxy-L-mannose(2-) | cytosol | 5.1.3.13 | - | -
TECA5S140: myristoyl-lipoteichoic acid synthesis (n=24), linked, N-acetylglucosamine substituted | Myristoyllipoteichoic acid (n=24), linked, unsubstituted + 24 UDP-N-acetyl-alpha-D-glucosamine(2-) <=> 24 H+ + Myristoyllipoteichoic acid (n=24), linked, N-acetyl-D-glucosamine + 24 UDP | cytosol | 2.7.8.- | Vibrio_campbellii_HY01__.RAST.CDS.3240 | -
TECA5S160: palmitoyl-lipoteichoic acid synthesis (n=24), linked, N-acetylglucosamine substituted | Palmitoyllipoteichoic acid (n=24), linked, unsubstituted + 24 UDP-N-acetyl-alpha-D-glucosamine(2-) <=> 24 H+ + Palmitoyllipoteichoic acid (n=24), linked, N-acetyl-D-glucosamine + 24 UDP | cytosol | 2.7.8.- | Vibrio_campbellii_HY01__.RAST.CDS.3240 | -
TECA5S180: stearoyl-lipoteichoic acid synthesis (n=24), linked, N-acetylglucosamine substituted | Stearoyllipoteichoic acid (n=24), linked, unsubstituted + 24 UDP-N-acetyl-alpha-D-glucosamine(2-) <=> 24 H+ + Stearoyllipoteichoic acid (n=24), linked, N-acetyl-D-glucosamine + 24 UDP | cytosol | 2.7.8.- | Vibrio_campbellii_HY01__.RAST.CDS.3240 | -
TECA5SAI15: anteisopentadecanoyl-lipoteichoic acid synthesis (n=24), linked, N-acetylglucosamine substituted | Anteisopentadecanoyllipoteichoic acid (n=24), linked, unsubstituted + 24 UDP-N-acetyl-alpha-D-glucosamine(2-) <=> Anteisopentadecanoyllipoteichoic acid (n=24), linked, N-acetyl-D-glucosamine + 24 H+ + 24 UDP | cytosol | 2.7.8.- | Vibrio_campbellii_HY01__.RAST.CDS.3240 | -
TECA5SAI17: anteisoheptadecanoyl-lipoteichoic acid synthesis (n=24), linked, N-acetylglucosamine substituted | Anteisoheptadecanoyllipoteichoic acid (n=24), linked, unsubstituted + 24 UDP-N-acetyl-alpha-D-glucosamine(2-) <=> Anteisoheptadecanoyllipoteichoic acid (n=24), linked, N-acetyl-D-glucosamine + 24 H+ + 24 UDP | cytosol | 2.7.8.- | Vibrio_campbellii_HY01__.RAST.CDS.3240 | -
TECA5SI14: isotetradecanoyl-lipoteichoic acid synthesis (n=24), linked, N-acetylglucosamine substituted | Isotetradecanoyllipoteichoic acid (n=24), linked, unsubstituted + 24 UDP-N-acetyl-alpha-D-glucosamine(2-) <=> 24 H+ + Isotetradecanoyllipoteichoic acid (n=24), linked, N-acetyl-D-glucosamine + 24 UDP | cytosol | 2.7.8.- | Vibrio_campbellii_HY01__.RAST.CDS.3240 | -
TECA5SI15: isopentadecanoyl-lipoteichoic acid synthesis (n=24), linked, N-acetylglucosamine substituted | Isopentadecanoyllipoteichoic acid (n=24), linked, unsubstituted + 24 UDP-N-acetyl-alpha-D-glucosamine(2-) <=> 24 H+ + Isopentadecanoyllipoteichoic acid (n=24), linked, N-acetyl-D-glucosamine + 24 UDP | cytosol | 2.7.8.- | Vibrio_campbellii_HY01__.RAST.CDS.3240 | -
TECA5SI16: isohexadecanoyl-lipoteichoic acid synthesis (n=24), linked, N-acetylglucosamine substituted | Isohexadecanoyllipoteichoic acid (n=24), linked, unsubstituted + 24 UDP-N-acetyl-alpha-D-glucosamine(2-) <=> 24 H+ + Isohexadecanoyllipoteichoic acid (n=24), linked, N-acetyl-D-glucosamine + 24 UDP | cytosol | 2.7.8.- | Vibrio_campbellii_HY01__.RAST.CDS.3240 | -
TECA5SI17: isoheptadecanoyl-lipoteichoic acid synthesis (n=24), linked, N-acetylglucosamine substituted | Isoheptadecanoyllipoteichoic acid (n=24), linked, unsubstituted + 24 UDP-N-acetyl-alpha-D-glucosamine(2-) <=> 24 H+ + Isoheptadecanoyllipoteichoic acid (n=24), linked, N-acetyl-D-glucosamine + 24 UDP | cytosol | 2.7.8.- | Vibrio_campbellii_HY01__.RAST.CDS.3240 | -
UAPGR: UDP-N-acetylenolpyruvoylglucosamine reductase | H+ + NADPH + UDP-N-acetyl-3-O-(1-carboxyvinyl)-D-glucosamine => NADP+ + UDP-N-acetylmuramate | cytosol | 1.1.1.158 | Vibrio_campbellii_HY01__.RAST.CDS.2901 | -
UAMAS: UDP-N-acetylmuramoyl-L-alanine synthetase | L-alanine + ATP + UDP-N-acetylmuramate => ADP + H+ + phosphate + UDP-N-acetylmuramoyl-L-alanine | cytosol | 6.3.2.8 | Vibrio_campbellii_HY01__.RAST.CDS.2933 or Vibrio_campbellii_HY01__.RAST.CDS.2982 | -
UAMAGS: UDP-N-acetylmuramoyl-L-alanyl-D-glutamate synthetase | ATP + D-Glutamate + UDP-N-acetylmuramoyl-L-alanine => ADP + H+ + phosphate + UDP-N-acetylmuramoyl-L-alanyl-D-glutamate | cytosol | 6.3.2.9 | Vibrio_campbellii_HY01__.RAST.CDS.2985 | -
UAAGDS: UDP-N-acetylmuramoyl-L-alanyl-D-glutamyl-meso-2,6-diaminopimelate synthetase | meso-2,6-Diaminoheptanedioate + ATP + UDP-N-acetylmuramoyl-L-alanyl-D-glutamate => ADP + H+ + phosphate + UDP-N-acetylmuramoyl-L-alanyl-D-gamma-glutamyl-meso-2,6-diaminopimelate | cytosol | 6.3.2.13 | Vibrio_campbellii_HY01__.RAST.CDS.2988 | -
UGMDDS: UDP-N-acetylmuramoyl-L-alanyl-D-glutamyl-meso-2,6-diaminopimeloyl-D-alanyl-D-alanine synthetase | D-Alanyl-D-alanine + ATP + UDP-N-acetylmuramoyl-L-alanyl-D-gamma-glutamyl-meso-2,6-diaminopimelate => ADP + H+ + phosphate + UDP-N-acetylmuramoyl-L-alanyl-D-glutamyl-meso-2,6-diaminopimeloyl-D-alanyl-D-alanine | cytosol | 6.3.2.15 | - | -
PAPPT3: phospho-N-acetylmuramoyl-pentapeptide-transferase (meso-2,6-diaminopimelate) | Undecaprenyl phosphate + UDP-N-acetylmuramoyl-L-alanyl-D-glutamyl-meso-2,6-diaminopimeloyl-D-alanyl-D-alanine => Undecaprenyl-diphospho-N-acetylmuramoyl-L-alanyl-D-glutamyl-meso-2,6-diaminopimeloyl-D-alanyl-D-alanine + UMP | cytosol | 2.7.8.13 | Vibrio_campbellii_HY01__.RAST.CDS.2986 | -
UAGPT3: UDP-N-acetylglucosamine-N-acetylmuramyl-(pentapeptide)pyrophosphoryl-undecaprenol N-acetylglucosamine transferase | UDP-N-acetyl-alpha-D-glucosamine(2-) + Undecaprenyl-diphospho-N-acetylmuramoyl-L-alanyl-D-glutamyl-meso-2,6-diaminopimeloyl-D-alanyl-D-alanine => H+ + Undecaprenyl-diphospho-N-acetylmuramoyl-(N-acetylglucosamine)-L-ala-D-glu-meso-2,6-diaminopimeloyl-D-ala-D-ala + UDP | cytosol | 2.4.1.227 | Vibrio_campbellii_HY01__.RAST.CDS.2983 | -
GLNSP3: glutamine synthetase (uaagmda) | ATP + Ammonium + Undecaprenyl-diphospho-N-acetylmuramoyl-(N-acetylglucosamine)-L-ala-D-glu-meso-2,6-diaminopimeloyl-D-ala-D-ala => ADP + H+ + phosphate + Undecaprenyl-diphospho-N-acetylmuramoyl-(N-acetylglucosamine)-L-alanyl-D-glutaminyl-meso-2,6-diaminopimeloyl-D-alanyl-D-alanine | cytosol | 6.3.1.2 | Vibrio_campbellii_HY01__.RAST.CDS.2229 | -
PEPGLY: Peptidoglycan subunit synthesis | Peptidoglycan polymer (n-1 subunits) + H+ + Undecaprenyl-diphospho-N-acetylmuramoyl-(N-acetylglucosamine)-L-ala-D-glu-meso-2,6-diaminopimeloyl-D-ala-D-ala => Peptidoglycan polymer (n subunits) + CO2 + Undecaprenyl diphosphate | cytosol | - | Vibrio_campbellii_HY01__.RAST.CDS.2165 or Vibrio_campbellii_HY01__.RAST.CDS.889 or Vibrio_campbellii_HY01__.RAST.CDS.4119 | -
UDCPDP: undecaprenyl-diphosphatase | H2O + Undecaprenyl diphosphate => H+ + phosphate + Undecaprenyl phosphate | cytosol | 3.6.1.27 | Vibrio_campbellii_HY01__.RAST.CDS.4090 | -
ACGAMT: UDP-N-acetylglucosamine:undecaprenylphosphate N-acetylglucosamine -1-phosphate transferase | UDP-N-acetyl-alpha-D-glucosamine(2-) + Undecaprenyl phosphate => UMP + Undecaprenyl diphospho N-acetyl-glucosamine | cytosol | 2.7.8.33 | Vibrio_campbellii_HY01__.RAST.CDS.3240 | -
PAPPT2: phospho-N-acetylmuramoyl-pentapeptide-transferase (gamma-glutamate) | UDP-N-acetylmuramoyl-L-alanyl-gamma-D-glutamyl-L-lysyl-D-alanyl-D-alanine + Undecaprenyl phosphate => Undecaprenyl-diphospho-N-acetylmuramoyl-L-alanyl-gamma-D-glutamyl-L-lysyl-D-alanyl-D-alanine + UMP | cytosol | 2.7.8.13 | Vibrio_campbellii_HY01__.RAST.CDS.2986 | -
UAGPT2: UDP-N-acetylglucosamine-N-acetylmuramyl-(pentapeptide)pyrophosphoryl-undecaprenol N-acetylglucosamine transferase | Undecaprenyl-diphospho-N-acetylmuramoyl-L-alanyl-gamma-D-glutamyl-L-lysyl-D-alanyl-D-alanine + UDP-N-acetyl-alpha-D-glucosamine(2-) => H+ + Undecaprenyl-diphospho-N-acetylmuramoyl-(N-acetylglucosamine)-L-alanyl-gamma-D-glutamyl-L-lysyl-D-alanyl-D-alanine + UDP | cytosol | 2.4.1.227 | Vibrio_campbellii_HY01__.RAST.CDS.2983 | -
GLNSP2: glutamine synthetase (uaaGgla) | ATP + Ammonium + Undecaprenyl-diphospho-N-acetylmuramoyl-(N-acetylglucosamine)-L-alanyl-gamma-D-glutamyl-L-lysyl-D-alanyl-D-alanine => ADP + H+ + phosphate + Undecaprenyl-diphospho-N-acetylmuramoyl-(N-acetylglucosamine)-L-alanyl-D-isoglutaminyl-L-lysyl-D-alanyl-D-alanine | cytosol | 6.3.1.2 | Vibrio_campbellii_HY01__.RAST.CDS.2229 | -
UDCPDPS: Undecaprenyl diphosphate synthase | Farnesyl diphosphate + 8 Isopentenyl diphosphate => 8 Diphosphate + Undecaprenyl diphosphate | cytosol | 2.5.1.31 | Vibrio_campbellii_HY01__.RAST.CDS.2163 | -
URFGTT | 2-Octaprenyl-6-methoxy-1,4-benzoquinone + S-Adenosyl-L-methionine => 2-Octaprenyl-3-methyl-6-methoxy-1,4-benzoquinone + S-Adenosyl-L-homocysteine + H+ | cytosol | 2.1.1.- | Vibrio_campbellii_HY01__.RAST.CDS.4138 | -

Genes: Vibrio_campbellii_HY01__.RAST.CDS.3240, Vibrio_campbellii_HY01__.RAST.CDS.2403, Vibrio_campbellii_HY01__.RAST.CDS.2229, Vibrio_campbellii_HY01__.RAST.CDS.1795, Vibrio_campbellii_HY01__.RAST.CDS.4638, Vibrio_campbellii_HY01__.RAST.CDS.2986, Vibrio_campbellii_HY01__.RAST.CDS.2165, Vibrio_campbellii_HY01__.RAST.CDS.889, Vibrio_campbellii_HY01__.RAST.CDS.4119, Vibrio_campbellii_HY01__.RAST.CDS.1389, Vibrio_campbellii_HY01__.RAST.CDS.2988, Vibrio_campbellii_HY01__.RAST.CDS.2983, Vibrio_campbellii_HY01__.RAST.CDS.2985, Vibrio_campbellii_HY01__.RAST.CDS.2933, Vibrio_campbellii_HY01__.RAST.CDS.2982, Vibrio_campbellii_HY01__.RAST.CDS.2901, Vibrio_campbellii_HY01__.RAST.CDS.4090, Vibrio_campbellii_HY01__.RAST.CDS.2163, Vibrio_campbellii_HY01__.RAST.CDS.4138